One subsystem of blankName (saracardoso/Metabolic_Models), a genome-scale metabolic model of Homo sapiens: 19 reactions and 33 genes.

- [protein] + serine -> [protein]-L-serine + H2O in the cytosol. MAR07197, no gene assigned. Closed in the default model.
- [protein]-L-serine + UDP-N-acetyl-D-galactosamine -> H+ + Tn-antigen + UDP in the Golgi apparatus. MAR07436 (EC 2.4.1.41), encoded by GALNT16 or GALNTL5 or GALNT7 or GALNT18 or GALNT3 or GALNT12 or GALNT8 or GALNT15 or GALNT5 or GALNT6 or GALNT1 or GALNT2 or GALNT13 or GALNT14 or GALNT10 or GALNTL6 or GALNT11 or GALNT9 or GALNT17 or GALNT4 or POC1B-GALNT4.
- Tn-antigen + UDP-N-acetylglucosamine -> core 3 + H+ + UDP in the Golgi apparatus. MAR07174 (EC 2.4.1.147), encoded by B3GNT6. Closed in the default model.
- core 3 + UDP-N-acetylglucosamine -> core 4 + H+ + UDP in the Golgi apparatus. MAR07175 (EC 2.4.1.148), encoded by GCNT3 or B3GNT6. Closed in the default model.
- Tn-antigen + UDP-N-acetylglucosamine -> G00031 + H+ + UDP in the Golgi apparatus. MAR07180 (EC 2.4.1.102), encoded by GCNT3 or GCNT4 or GCNT1.
- G00031 + UDP-galactose -> G00032 + H+ + UDP in the Golgi apparatus. MAR07181 (EC 2.4.1.-), encoded by B4GALT5.
- CMP-N-acetylneuraminate + Tn-antigen -> CMP + H+ + sialyl-Tn antigen in the Golgi apparatus. MAR07183 (EC 2.4.99.3), encoded by ST6GALNAC1.
- Tn-antigen + UDP-galactose -> H+ + T-antigen + UDP in the Golgi apparatus. MAR07438 (EC 2.4.1.122), encoded by C1GALT1 or C1GALT1C1. Closed in the default model.
- CMP-N-acetylneuraminate + T-antigen -> CMP + H+ + sialyl-T antigen in the Golgi apparatus. MAR07171 (EC 2.4.99.4), encoded by ST3GAL1 or ST3GAL4 or ST3GAL2. Closed in the default model.
- CMP-N-acetylneuraminate + sialyl-T antigen -> CMP + disialyl-T antigen + H+ in the Golgi apparatus. MAR07172 (EC 2.4.99.3), encoded by ST6GALNAC1. Closed in the default model.
- T-antigen + UDP-N-acetylglucosamine -> core 2 + H+ + UDP in the Golgi apparatus. MAR07440 (EC 2.4.1.102), encoded by GCNT3 or GCNT4 or GCNT1. Closed in the default model.
- core 2 + UDP-N-acetylglucosamine -> glcnac-alpha-1,4-core 2 + H+ + UDP in the Golgi apparatus. MAR08255 (EC 2.4.1.-), encoded by A4GNT. Closed in the default model.
- T-antigen + UDP-N-acetylglucosamine -> glcnac-alpha-1,4-core 1 + H+ + UDP in the Golgi apparatus. MAR08254 (EC 2.4.1.-), encoded by A4GNT. Closed in the default model.
- Tn-antigen + UDP-N-acetyl-D-galactosamine -> core 5 + H+ + UDP in the Golgi apparatus. MAR08256, no gene assigned. Closed in the default model.
- Tn-antigen + UDP-N-acetylglucosamine -> core 6 + H+ + UDP in the Golgi apparatus. MAR08257, encoded by GCNT1. Closed in the default model.
- core 6 + UDP-galactose -> F1alpha + H+ + UDP in the Golgi apparatus. MAR08258, no gene assigned. Closed in the default model.
- Tn-antigen + UDP-N-acetyl-D-galactosamine -> core 7 + H+ + UDP in the Golgi apparatus. MAR08260, no gene assigned. Closed in the default model.
- Tn-antigen + UDP-galactose -> core 8 + H+ + UDP in the Golgi apparatus. MAR08261, no gene assigned. Closed in the default model.
- UDP-N-acetyl-D-galactosamine + Protein-Linked Serine Or Threonine Residue (O-Glycosylation Site) -> H+ + Tn-antigen + UDP in the Golgi apparatus. Galnac Transferase, Golgi Apparatus (EC 2.4.1.41), encoded by GALNT7 or GALNT3 or GALNT12 or GALNT8 or GALNT15 or GALNT5 or GALNT6 or GALNT1 or GALNT2 or GALNT13 or GALNT14 or GALNT10 or GALNT11 or GALNT9 or GALNT4. PMID 10767557, 12417297, 12507512, 12634319, 15147861, 9765313. Closed in the default model.

Subsystem: O-glycan metabolism